Reactions with no subsystem in Limosilactobacillus frumenti (part 1 of 3)
Subsystem of Limosilactobacillus_frumenti_MAG_01__testmultiplegenomes.RAST.fbamodel (TheMEMOLab/SalmonMicrobialGenomeAtlas_SMGA), a genome-scale metabolic model of Limosilactobacillus frumenti. It holds 219 reactions and 166 genes.

1. NADH dehydrogenase (menaquinone-8 & 0 protons) (rxn08971_c0), EC 1.6.5.3
   NADH + H+ + Menaquinone 8 => NAD + Menaquinol 8  (cytosol_0)
   Genes: Limosilactobacillus_frumenti_MAG_01__testmultiplegenomes.RAST.CDS.1370

2. quinone reductase (rxn08976_c0), EC 1.6.5.2, 1.6.5.3
   NADH + H+ + 2-Demethylmenaquinone 8 => NAD + 2-Demethylmenaquinol 8  (cytosol_0)
   Genes: Limosilactobacillus_frumenti_MAG_01__testmultiplegenomes.RAST.CDS.1370

3. lactate oxidation (rxn08792_c0), EC 1.1.2.3
   L-Lactate + Ubiquinone-8 => Pyruvate + Ubiquinol-8  (cytosol_0)
   Genes: Limosilactobacillus_frumenti_MAG_01__testmultiplegenomes.RAST.CDS.995 or Limosilactobacillus_frumenti_MAG_01__testmultiplegenomes.RAST.CDS.975 or Limosilactobacillus_frumenti_MAG_01__testmultiplegenomes.RAST.CDS.932 or Limosilactobacillus_frumenti_MAG_01__testmultiplegenomes.RAST.CDS.738

4. UTP pyruvate 2 O phosphotransferase (rxn00460_c0), EC 2.7.1.40
   Pyruvate + UTP => UDP + Phosphoenolpyruvate + H+  (cytosol_0)
   Genes: Limosilactobacillus_frumenti_MAG_01__testmultiplegenomes.RAST.CDS.146

5. CTP pyruvate 2 O phosphotransferase (rxn00411_c0), EC 2.7.1.40
   Pyruvate + CTP => Phosphoenolpyruvate + H+ + CDP  (cytosol_0)
   Genes: Limosilactobacillus_frumenti_MAG_01__testmultiplegenomes.RAST.CDS.146

6. 3 deoxy D manno octulosonate D arabinose lyase pyruvate forming (rxn01151_c0), EC 4.1.2.23
   Pyruvate + D-Arabinose => KDO  (cytosol_0)
   Genes: unknown gene

7. L-Lactate dehydrogenase (menaquinone) (rxn08793_c0), EC 1.1.2.3
   L-Lactate + Menaquinone 8 => Pyruvate + Menaquinol 8  (cytosol_0)
   Genes: Limosilactobacillus_frumenti_MAG_01__testmultiplegenomes.RAST.CDS.975 or Limosilactobacillus_frumenti_MAG_01__testmultiplegenomes.RAST.CDS.995 or Limosilactobacillus_frumenti_MAG_01__testmultiplegenomes.RAST.CDS.932 or Limosilactobacillus_frumenti_MAG_01__testmultiplegenomes.RAST.CDS.738

8. D glucose 6 phosphate aldose ketose isomerase (rxn00558_c0), EC 5.3.1.9
   D-glucose-6-phosphate <=> D-fructose-6-phosphate  (cytosol_0)
   Genes: Limosilactobacillus_frumenti_MAG_01__testmultiplegenomes.RAST.CDS.107 or Limosilactobacillus_frumenti_MAG_01__testmultiplegenomes.RAST.CDS.1251 or Limosilactobacillus_frumenti_MAG_01__testmultiplegenomes.RAST.CDS.376 or Limosilactobacillus_frumenti_MAG_01__testmultiplegenomes.RAST.CDS.443 or Limosilactobacillus_frumenti_MAG_01__testmultiplegenomes.RAST.CDS.106

9. D mannose 6 phosphate aldose ketose isomerase (rxn00559_c0), EC 5.3.1.8
   D-mannose-6-phosphate <=> D-fructose-6-phosphate  (cytosol_0)
   Genes: Limosilactobacillus_frumenti_MAG_01__testmultiplegenomes.RAST.CDS.172

10. 3-Hydroxy-2-methylpropanoate:NAD+ oxidoreductase (rxn01480_c0), EC 1.1.1.31
   NAD + 3-Hydroxyisobutyrate <=> NADH + H+ + 3-Oxo-2-methylpropanoate  (cytosol_0)
   Genes: Limosilactobacillus_frumenti_MAG_01__testmultiplegenomes.RAST.CDS.736 or Limosilactobacillus_frumenti_MAG_01__testmultiplegenomes.RAST.CDS.735 or Limosilactobacillus_frumenti_MAG_01__testmultiplegenomes.RAST.CDS.328

11. Dihydrolipoamide:NAD+ oxidoreductase (rxn01241_c0), EC 1.8.1.4
   NAD + Dihydrolipoamide <=> NADH + H+ + Lipoamide  (cytosol_0)
   Genes: Limosilactobacillus_frumenti_MAG_01__testmultiplegenomes.RAST.CDS.1427

12. hydrogen ferredoxin oxidoreductase (rxn05759_c0), EC 1.12.7.2, 1.12.99.-
   2 H+ + 2 Reducedferredoxin <=> 2 Oxidizedferredoxin + H2  (cytosol_0)
   Genes: Limosilactobacillus_frumenti_MAG_01__testmultiplegenomes.RAST.CDS.1572 or Limosilactobacillus_frumenti_MAG_01__testmultiplegenomes.RAST.CDS.1227 or Limosilactobacillus_frumenti_MAG_01__testmultiplegenomes.RAST.CDS.1226

13. palmitoyl-lipoteichoic acid synthesis (n=24), linked, glucose substituted (rxn10298_c0), EC 2.4.1.52
   24 UDP-glucose + Palmitoyllipoteichoic acid (n=24), linked, unsubstituted <=> 24 UDP + Palmitoyllipoteichoic acid (n=24), linked, glucose substituted  (cytosol_0)
   Genes: (Limosilactobacillus_frumenti_MAG_01__testmultiplegenomes.RAST.CDS.1062 or Limosilactobacillus_frumenti_MAG_01__testmultiplegenomes.RAST.CDS.465 or Limosilactobacillus_frumenti_MAG_01__testmultiplegenomes.RAST.CDS.1061) or Limosilactobacillus_frumenti_MAG_01__testmultiplegenomes.RAST.CDS.94

14. Acyl carrier protein acetyltransferase (rxn05457_c0)
   CoA + Myristoyl-ACP <=> Myristoyl-CoA + ACP  (cytosol_0)
   Genes: Limosilactobacillus_frumenti_MAG_01__testmultiplegenomes.RAST.CDS.504

15. stearyl-ACP:[acyl-carrier-protein] transferase (rxn05459_c0), EC 2.3.1.3
   CoA + H+ + Octodecanoyl-ACP <=> strcoa + ACP  (cytosol_0)
   Genes: Limosilactobacillus_frumenti_MAG_01__testmultiplegenomes.RAST.CDS.504 or Limosilactobacillus_frumenti_MAG_01__testmultiplegenomes.RAST.CDS.31

16. acyl-[acyl-carrier-protein] synthetase  (n-C16:1) (rxn08017_c0), EC 6.2.1.20
   ATP + ACP + hexadecenoate => PPi + AMP + 2 H+ + Hexadecenoyl-ACP  (cytosol_0)
   Genes: Limosilactobacillus_frumenti_MAG_01__testmultiplegenomes.RAST.CDS.901 or Limosilactobacillus_frumenti_MAG_01__testmultiplegenomes.RAST.CDS.505

17. laurate acyl carrier protein ligase (rxn08020_c0), EC 6.2.1.20
   ATP + ddca + ACP => PPi + AMP + H+ + Dodecanoyl-ACP  (cytosol_0)
   Genes: Limosilactobacillus_frumenti_MAG_01__testmultiplegenomes.RAST.CDS.901 or Limosilactobacillus_frumenti_MAG_01__testmultiplegenomes.RAST.CDS.505

18. glycerol-3-phosphate acyltransferase (C12:0) (rxn08546_c0), EC 2.3.1.15
   Glycerol-3-phosphate + Dodecanoyl-ACP => ACP + 1-dodecanoyl-sn-glycerol 3-phosphate  (cytosol_0)
   Genes: Limosilactobacillus_frumenti_MAG_01__testmultiplegenomes.RAST.CDS.505 or Limosilactobacillus_frumenti_MAG_01__testmultiplegenomes.RAST.CDS.901

19. acyl-[acyl-carrier-protein] synthetase  (n-C14:1) (rxn08015_c0), EC 6.2.1.20
   ATP + ACP + tetradecenoate => PPi + AMP + 2 H+ + Tetradecenoyl-ACP  (cytosol_0)
   Genes: Limosilactobacillus_frumenti_MAG_01__testmultiplegenomes.RAST.CDS.505 or Limosilactobacillus_frumenti_MAG_01__testmultiplegenomes.RAST.CDS.901

20. glycerol-3-phosphate acyltransferase (C14:1) (rxn08548_c0), EC 2.3.1.15
   2 H+ + Glycerol-3-phosphate + Tetradecenoyl-ACP => ACP + 1-tetradec-7-enoyl-sn-glycerol 3-phosphate  (cytosol_0)
   Genes: Limosilactobacillus_frumenti_MAG_01__testmultiplegenomes.RAST.CDS.901 or Limosilactobacillus_frumenti_MAG_01__testmultiplegenomes.RAST.CDS.505

21. GramNegativeBiomass auto biomass (bio1)
   0.00280616 FAD + 0.00280616 GSH + 0.00280616 Cu2+ + 0.00280616 BIOT + RNA transcription + 0.00280616 5-Methyltetrahydrofolate + 0.00280616 Fe2+ + 0.00280616 Siroheme + 0.241799 L-Isoleucine + 0.375389 L-Leucine + 0.135407 GTP + 0.184355 L-Proline + 0.00280616 FMN + 0.00280616 Co2+ + 0.427934 L-Alanine + 0.00280616 10-Formyltetrahydrofolate + 0.0311453 Phosphatidylglycerol dioctadecanoyl + 0.00280616 UDP-N-acetylglucosamine + 0.0137467 dCTP + 0.00280616 Ubiquinone-8 + 0.00280616 Tetrahydrofolate + 0.285438 L-Lysine + 35.5403 H2O + Protein biosynthesis + 0.00280616 ACP + 0.50987 Glycine + 0.00280616 Riboflavin + 0.00280616 NAD + 0.120677 L-Tyrosine + DNA replication + 0.219088 L-Glutamate + 0.00280616 Mg + 0.00280616 Sulfate + 0.00280616 Calomide + 0.0137467 dGTP + 0.00280616 Putrescine + 0.0182969 TTP + 0.246697 L-Arginine + 0.00280616 2-Demethylmenaquinone 8 + 0.00280616 Zn2+ + 40.1102 ATP + 0.0250106 Peptidoglycan polymer (n subunits) + 0.200831 L-Asparagine + 0.00280616 Mn2+ + 0.0761465 L-Cysteine + 0.200831 L-Aspartate + 0.00280616 Spermidine + 0.00280616 Heme + 0.0250106 Bactoprenyl diphosphate + 0.00280616 S-Adenosyl-L-methionine + 0.00280616 K+ + 0.211073 L-Threonine + 0.0841036 CTP + 0.00280616 Pyridoxal phosphate + 0.0311453 phosphatidylethanolamine dioctadecanoyl + 0.00280616 Cl- + 0.0908319 UTP + 0.0182969 dATP + 0.0472019 L-Tryptophan + 0.00280616 TPP + 0.00280616 Ca2+ + 0.352233 L-Valine + 0.179456 L-Serine + 0.00280616 CoA + 0.0250106 core oligosaccharide lipid A + 0.0311453 Stearoylcardiolipin (B. subtilis) + 0.219088 L-Glutamine + 0.127801 L-Methionine + 0.0792636 L-Histidine + 0.154519 L-Phenylalanine + 0.00280616 NADP + 0.00280616 Menaquinone 8 + 0.00280616 fe3 => 40 ADP + 39.9972 Phosphate + 0.0250106 Peptidoglycan polymer (n-1 subunits) + Biomass + 0.00280616 Dimethylbenzimidazole + 0.00280616 apo-ACP + 40 H+ + 0.484605 PPi + 0.00280616 Cobinamide  (cytosol_0)

22. Peptidoglycan subunit synthesis (rxn10199_c0)
   Undecaprenyl-diphospho-N-acetylmuramoyl--N-acetylglucosamine-L-ala-D-glu-meso-2-6-diaminopimeloyl-D-ala-D-ala + Peptidoglycan polymer (n-1 subunits) <=> Bactoprenyl diphosphate + Peptidoglycan polymer (n subunits)  (cytosol_0)
   Genes: Limosilactobacillus_frumenti_MAG_01__testmultiplegenomes.RAST.CDS.992

23. Lysophospholipase L1 (2-acylglycerophosphotidate, n-C14:1) (periplasm) (rxn08798_c0), EC 3.1.1.5
   H2O + 1-tetradec-7-enoyl-sn-glycerol 3-phosphate => 2 H+ + Glycerol-3-phosphate + tetradecenoate  (cytosol_0)
   Genes: (Limosilactobacillus_frumenti_MAG_01__testmultiplegenomes.RAST.CDS.1256 or Limosilactobacillus_frumenti_MAG_01__testmultiplegenomes.RAST.CDS.634) or Limosilactobacillus_frumenti_MAG_01__testmultiplegenomes.RAST.CDS.538

24. isopentadecanoyl-CDPdiacylglycerol:sn-glycerol-3-phosphate 3-phosphatidyltransferase (rxn10262_c0), EC 2.7.8.5
   Glycerol-3-phosphate + CDP-1,2-diisopentadecanoylglycerol <=> CMP + Diisopentadecanoylphosphatidylglycerophosphate  (cytosol_0)
   Genes: Limosilactobacillus_frumenti_MAG_01__testmultiplegenomes.RAST.CDS.1382

25. Lysophospholipase L2 (2-acylglycerophosphotidate, n-C12:0) (rxn08817_c0), EC 3.1.1.5
   H2O + 2-dodecanoyl-sn-glycerol 3-phosphate <=> 2 H+ + Glycerol-3-phosphate + ddca  (cytosol_0)
   Genes: (Limosilactobacillus_frumenti_MAG_01__testmultiplegenomes.RAST.CDS.634 or Limosilactobacillus_frumenti_MAG_01__testmultiplegenomes.RAST.CDS.1256) or Limosilactobacillus_frumenti_MAG_01__testmultiplegenomes.RAST.CDS.538

26. Lysophospholipase L1 (2-acylglycerophosphotidate, n-C12:0) (periplasm) (rxn08796_c0), EC 3.1.1.5
   H2O + 1-dodecanoyl-sn-glycerol 3-phosphate <=> H+ + Glycerol-3-phosphate + ddca  (cytosol_0)
   Genes: (Limosilactobacillus_frumenti_MAG_01__testmultiplegenomes.RAST.CDS.1256 or Limosilactobacillus_frumenti_MAG_01__testmultiplegenomes.RAST.CDS.634) or Limosilactobacillus_frumenti_MAG_01__testmultiplegenomes.RAST.CDS.538

27. Lysophospholipase L2 (2-acylglycerophosphotidate, n-C18:1) (rxn08823_c0), EC 3.1.1.5
   H2O + 2-octadec-11-enoyl-sn-glycerol 3-phosphate <=> 2 H+ + Glycerol-3-phosphate + octadecenoate  (cytosol_0)
   Genes: (Limosilactobacillus_frumenti_MAG_01__testmultiplegenomes.RAST.CDS.634 or Limosilactobacillus_frumenti_MAG_01__testmultiplegenomes.RAST.CDS.1256) or Limosilactobacillus_frumenti_MAG_01__testmultiplegenomes.RAST.CDS.538

28. Lysophospholipase L1 (2-acylglycerophosphotidate, n-C18:1) (periplasm) (rxn08802_c0), EC 3.1.1.5
   H2O + 1-octadec-11-enoyl-sn-glycerol 3-phosphate <=> 2 H+ + Glycerol-3-phosphate + octadecenoate  (cytosol_0)
   Genes: (Limosilactobacillus_frumenti_MAG_01__testmultiplegenomes.RAST.CDS.1256 or Limosilactobacillus_frumenti_MAG_01__testmultiplegenomes.RAST.CDS.634) or Limosilactobacillus_frumenti_MAG_01__testmultiplegenomes.RAST.CDS.538

29. anteisopentadecanoyl-CDPdiacylglycerol:sn-glycerol-3-phosphate 3-phosphatidyltransferase (rxn10263_c0), EC 2.7.8.5
   Glycerol-3-phosphate + CDP-1,2-dianteisopentadecanoylglycerol <=> CMP + Dianteisopentadecanoylphosphatidylglycerophosphate  (cytosol_0)
   Genes: Limosilactobacillus_frumenti_MAG_01__testmultiplegenomes.RAST.CDS.1382

30. Lysophospholipase L1 (2-acylglycerophosphotidate, n-C16:0) (periplasm) (rxn08799_c0), EC 3.1.1.5
   H2O + 1-hexadecanoyl-sn-glycerol 3-phosphate <=> 2 H+ + Glycerol-3-phosphate + Palmitate  (cytosol_0)
   Genes: (Limosilactobacillus_frumenti_MAG_01__testmultiplegenomes.RAST.CDS.634 or Limosilactobacillus_frumenti_MAG_01__testmultiplegenomes.RAST.CDS.1256) or Limosilactobacillus_frumenti_MAG_01__testmultiplegenomes.RAST.CDS.538

31. Phosphatidylglycerol synthase (n-C16:0) (rxn09111_c0), EC 2.7.8.5
   Glycerol-3-phosphate + CDP-1,2-dihexadecanoylglycerol <=> CMP + Phosphatidylglycerophosphate dihexadecanoyl  (cytosol_0)
   Genes: Limosilactobacillus_frumenti_MAG_01__testmultiplegenomes.RAST.CDS.1382

32. Phosphatidylglycerol synthase (n-C18:1) (rxn09114_c0), EC 2.7.8.5
   Glycerol-3-phosphate + CDP-1,2-dioctadec-11-enoylglycerol <=> CMP + Phosphatidylglycerophosphate dioctadec-11-enoyl  (cytosol_0)
   Genes: Limosilactobacillus_frumenti_MAG_01__testmultiplegenomes.RAST.CDS.1382

33. Lysophospholipase L2 (2-acylglycerophosphotidate, n-C18:0) (rxn08822_c0), EC 3.1.1.5
   H2O + 2-octadecanoyl-sn-glycerol 3-phosphate <=> 2 H+ + Glycerol-3-phosphate + ocdca  (cytosol_0)
   Genes: (Limosilactobacillus_frumenti_MAG_01__testmultiplegenomes.RAST.CDS.1256 or Limosilactobacillus_frumenti_MAG_01__testmultiplegenomes.RAST.CDS.634) or Limosilactobacillus_frumenti_MAG_01__testmultiplegenomes.RAST.CDS.538

34. Lysophospholipase L1 (2-acylglycerophosphotidate, n-C18:0) (periplasm) (rxn08801_c0), EC 3.1.1.5
   H2O + 1-octadecanoyl-sn-glycerol 3-phosphate <=> H+ + Glycerol-3-phosphate + ocdca  (cytosol_0)
   Genes: (Limosilactobacillus_frumenti_MAG_01__testmultiplegenomes.RAST.CDS.634 or Limosilactobacillus_frumenti_MAG_01__testmultiplegenomes.RAST.CDS.1256) or Limosilactobacillus_frumenti_MAG_01__testmultiplegenomes.RAST.CDS.538

35. isohexadecanoyl-CDPdiacylglycerol:sn-glycerol-3-phosphate 3-phosphatidyltransferase (rxn10264_c0), EC 2.7.8.5
   Glycerol-3-phosphate + CDP-1,2-diisohexadecanoylglycerol <=> CMP + Diisohexadecanoylphosphatidylglycerophosphate  (cytosol_0)
   Genes: Limosilactobacillus_frumenti_MAG_01__testmultiplegenomes.RAST.CDS.1382

36. Lysophospholipase L2 (2-acylglycerophosphotidate, n-C16:1) (rxn08821_c0), EC 3.1.1.5
   H2O + 2-hexadec-9-enoyl-sn-glycerol 3-phosphate <=> 2 H+ + Glycerol-3-phosphate + hexadecenoate  (cytosol_0)
   Genes: (Limosilactobacillus_frumenti_MAG_01__testmultiplegenomes.RAST.CDS.634 or Limosilactobacillus_frumenti_MAG_01__testmultiplegenomes.RAST.CDS.1256) or Limosilactobacillus_frumenti_MAG_01__testmultiplegenomes.RAST.CDS.538

37. Phosphatidylglycerol synthase (n-C18:0) (rxn09113_c0), EC 2.7.8.5
   Glycerol-3-phosphate + CDP-1,2-dioctadecanoylglycerol <=> CMP + Phosphatidylglycerophosphate dioctadecanoyl  (cytosol_0)
   Genes: Limosilactobacillus_frumenti_MAG_01__testmultiplegenomes.RAST.CDS.1382

38. phosphatidylglycerol phosphate phosphatase (n-C18:0) (rxn09106_c0), EC 3.1.3.27
   Phosphatidylglycerophosphate dioctadecanoyl + H2O => H+ + Phosphatidylglycerol dioctadecanoyl + Phosphate  (cytosol_0)
   Genes: unknown gene

39. stearoyl-cardiolipin synthase (rxn10336_c0)
   2 Phosphatidylglycerol dioctadecanoyl => Stearoylcardiolipin (B. subtilis) + Glycerol  (cytosol_0)
   Genes: unknown gene

40. Lysophospholipase L2 (2-acylglycerophosphotidate, n-C16:0) (rxn08820_c0), EC 3.1.1.5
   H2O + 2-hexadecanoyl-sn-glycerol 3-phosphate <=> 2 H+ + Glycerol-3-phosphate + Palmitate  (cytosol_0)
   Genes: (Limosilactobacillus_frumenti_MAG_01__testmultiplegenomes.RAST.CDS.1256 or Limosilactobacillus_frumenti_MAG_01__testmultiplegenomes.RAST.CDS.634) or Limosilactobacillus_frumenti_MAG_01__testmultiplegenomes.RAST.CDS.538

41. Phosphatidylglycerol synthase (n-C14:1) (rxn09110_c0), EC 2.7.8.5
   Glycerol-3-phosphate + CDP-1,2-ditetradec-7-enoylglycerol <=> CMP + Phosphatidylglycerophosphate ditetradec-7-enoyl  (cytosol_0)
   Genes: Limosilactobacillus_frumenti_MAG_01__testmultiplegenomes.RAST.CDS.1382

42. Lysophospholipase L2 (2-acylglycerophosphotidate, n-C14:0) (rxn08818_c0), EC 3.1.1.5
   H2O + 2-tetradecanoyl-sn-glycerol 3-phosphate <=> 2 H+ + Glycerol-3-phosphate + Myristic acid  (cytosol_0)
   Genes: (Limosilactobacillus_frumenti_MAG_01__testmultiplegenomes.RAST.CDS.634 or Limosilactobacillus_frumenti_MAG_01__testmultiplegenomes.RAST.CDS.1256) or Limosilactobacillus_frumenti_MAG_01__testmultiplegenomes.RAST.CDS.538

43. Glycerophosphodiester phosphodiesterase (Glycerophosphoserine) (rxn08668_c0), EC 3.1.4.46
   H2O + Glycerophosphoserine <=> L-Serine + H+ + Glycerol-3-phosphate  (cytosol_0)
   Genes: Limosilactobacillus_frumenti_MAG_01__testmultiplegenomes.RAST.CDS.1076

44. Phosphatidylserine syntase (n-C18:0) (rxn09210_c0), EC 2.7.8.8
   CDP-1,2-dioctadecanoylglycerol + L-Serine => phosphatidylserine dioctadecanoyl + CMP + 2 H+  (cytosol_0)
   Genes: unknown gene

45. Phosphatidylserine decarboxylase (n-C18:0) (rxn09202_c0), EC 4.1.1.65
   phosphatidylserine dioctadecanoyl + 2 H+ => phosphatidylethanolamine dioctadecanoyl + CO2  (cytosol_0)
   Genes: unknown gene

46. anteisoheptadecanoyl-CDPdiacylglycerol:sn-glycerol-3-phosphate 3-phosphatidyltransferase (rxn10260_c0), EC 2.7.8.5
   Glycerol-3-phosphate + CDP-1,2-dianteisoheptadecanoylglycerol <=> CMP + Dianteisoheptadecanoylphosphatidylglycerophosphate  (cytosol_0)
   Genes: Limosilactobacillus_frumenti_MAG_01__testmultiplegenomes.RAST.CDS.1382

47. Phosphatidylglycerol synthase (n-C14:0) (rxn09109_c0), EC 2.7.8.5
   Glycerol-3-phosphate + CDP-1,2-ditetradecanoylglycerol <=> CMP + Phosphatidylglycerophosphate ditetradecanoyl  (cytosol_0)
   Genes: Limosilactobacillus_frumenti_MAG_01__testmultiplegenomes.RAST.CDS.1382

48. isoheptadecanoyl-CDPdiacylglycerol:sn-glycerol-3-phosphate 3-phosphatidyltransferase (rxn10259_c0), EC 2.7.8.5
   Glycerol-3-phosphate + CDP-1,2-diisoheptadecanoylglycerol <=> CMP + Diisoheptadecanoylphosphatidylglycerophosphate  (cytosol_0)
   Genes: Limosilactobacillus_frumenti_MAG_01__testmultiplegenomes.RAST.CDS.1382

49. glycerol-3-phosphate acyltransferase (C16:0) (rxn08549_c0), EC 2.3.1.15
   2 H+ + Glycerol-3-phosphate + Palmitoyl-ACP => ACP + 1-hexadecanoyl-sn-glycerol 3-phosphate  (cytosol_0)
   Genes: Limosilactobacillus_frumenti_MAG_01__testmultiplegenomes.RAST.CDS.505 or Limosilactobacillus_frumenti_MAG_01__testmultiplegenomes.RAST.CDS.901

50. Lysophospholipase L1 (2-acylglycerophosphotidate, n-C16:1) (periplasm) (rxn08800_c0), EC 3.1.1.5
   H2O + 1-hexadec-9-enoyl-sn-glycerol 3-phosphate <=> 2 H+ + Glycerol-3-phosphate + hexadecenoate  (cytosol_0)
   Genes: (Limosilactobacillus_frumenti_MAG_01__testmultiplegenomes.RAST.CDS.1256 or Limosilactobacillus_frumenti_MAG_01__testmultiplegenomes.RAST.CDS.634) or Limosilactobacillus_frumenti_MAG_01__testmultiplegenomes.RAST.CDS.538

51. isotetradecanoyl-CDPdiacylglycerol:sn-glycerol-3-phosphate 3-phosphatidyltransferase (rxn10261_c0), EC 2.7.8.5
   Glycerol-3-phosphate + CDP-1,2-diisotetradecanoylglycerol <=> CMP + Diisotetradecanoylphosphatidylglycerophosphate  (cytosol_0)
   Genes: Limosilactobacillus_frumenti_MAG_01__testmultiplegenomes.RAST.CDS.1382

52. Lysophospholipase L1 (2-acylglycerophosphotidate, n-C14:0) (periplasm) (rxn08797_c0), EC 3.1.1.5
   H2O + 1-tetradecanoyl-sn-glycerol 3-phosphate <=> H+ + Glycerol-3-phosphate + Myristic acid  (cytosol_0)
   Genes: (Limosilactobacillus_frumenti_MAG_01__testmultiplegenomes.RAST.CDS.634 or Limosilactobacillus_frumenti_MAG_01__testmultiplegenomes.RAST.CDS.1256) or Limosilactobacillus_frumenti_MAG_01__testmultiplegenomes.RAST.CDS.538

53. Phosphatidylglycerol synthase (n-C12:0) (rxn09108_c0), EC 2.7.8.5
   Glycerol-3-phosphate + CDP-1,2-didodecanoylglycerol <=> CMP + Phosphatidylglycerophosphate didodecanoyl  (cytosol_0)
   Genes: Limosilactobacillus_frumenti_MAG_01__testmultiplegenomes.RAST.CDS.1382

54. Phosphatidylglycerol synthase (n-C16:1) (rxn09112_c0), EC 2.7.8.5
   Glycerol-3-phosphate + CDP-1,2-dihexadec-9-enoylglycerol <=> CMP + Phosphatidylglycerophosphate dihexadec-9-enoyl  (cytosol_0)
   Genes: Limosilactobacillus_frumenti_MAG_01__testmultiplegenomes.RAST.CDS.1382

55. Lysophospholipase L2 (2-acylglycerophosphoethanolamine, n-C14:0) (rxn08839_c0), EC 3.1.1.5
   H2O + 2-Acyl-sn-glycero-3-phosphoethanolamine tetradecanoyl <=> H+ + Glycerophosphoethanolamine + Myristic acid  (cytosol_0)
   Genes: (Limosilactobacillus_frumenti_MAG_01__testmultiplegenomes.RAST.CDS.634 or Limosilactobacillus_frumenti_MAG_01__testmultiplegenomes.RAST.CDS.1256) or Limosilactobacillus_frumenti_MAG_01__testmultiplegenomes.RAST.CDS.538

56. Lysophospholipase L1 (2-acylglycerophosphoethanolamine, n-C16:1) (periplasm) (rxn08807_c0), EC 3.1.1.5
   H2O + 1-Acyl-sn-glycero-3-phosphoethanolamine hexadec-9-enoyl <=> H+ + Glycerophosphoethanolamine + hexadecenoate  (cytosol_0)
   Genes: (Limosilactobacillus_frumenti_MAG_01__testmultiplegenomes.RAST.CDS.634 or Limosilactobacillus_frumenti_MAG_01__testmultiplegenomes.RAST.CDS.1256) or Limosilactobacillus_frumenti_MAG_01__testmultiplegenomes.RAST.CDS.538

57. Lysophospholipase L2 (2-acylglycerophosphoethanolamine, n-C12:0) (rxn08838_c0), EC 3.1.1.5
   H2O + 2-Acyl-sn-glycero-3-phosphoethanolamine dodecanoyl <=> H+ + Glycerophosphoethanolamine + ddca  (cytosol_0)
   Genes: (Limosilactobacillus_frumenti_MAG_01__testmultiplegenomes.RAST.CDS.634 or Limosilactobacillus_frumenti_MAG_01__testmultiplegenomes.RAST.CDS.1256) or Limosilactobacillus_frumenti_MAG_01__testmultiplegenomes.RAST.CDS.538

58. Lysophospholipase L2 (2-acylglycerophosphoethanolamine, n-C16:0) (rxn08841_c0), EC 3.1.1.5
   H2O + 2-Acyl-sn-glycero-3-phosphoethanolamine (n-C16:0) <=> H+ + Palmitate + Glycerophosphoethanolamine  (cytosol_0)
   Genes: (Limosilactobacillus_frumenti_MAG_01__testmultiplegenomes.RAST.CDS.634 or Limosilactobacillus_frumenti_MAG_01__testmultiplegenomes.RAST.CDS.1256) or Limosilactobacillus_frumenti_MAG_01__testmultiplegenomes.RAST.CDS.538

59. Lysophospholipase L1 (2-acylglycerophosphoglycerol, n-C16:0) (periplasm) (rxn08813_c0), EC 3.1.1.5
   H2O + 1-Acyl-sn-glycero-3-phosphoglycerol hexadecanoyl <=> H+ + Palmitate + Glycerophosphoglycerol  (cytosol_0)
   Genes: (Limosilactobacillus_frumenti_MAG_01__testmultiplegenomes.RAST.CDS.634 or Limosilactobacillus_frumenti_MAG_01__testmultiplegenomes.RAST.CDS.1256) or Limosilactobacillus_frumenti_MAG_01__testmultiplegenomes.RAST.CDS.538

60. Lysophospholipase L2 (2-acylglycerophosphoglycerol, n-C16:0) (rxn08848_c0), EC 3.1.1.5
   H2O + 2-Acyl-sn-glycero-3-phosphoglycerol hexadecanoyl <=> H+ + Palmitate + Glycerophosphoglycerol  (cytosol_0)
   Genes: (Limosilactobacillus_frumenti_MAG_01__testmultiplegenomes.RAST.CDS.1256 or Limosilactobacillus_frumenti_MAG_01__testmultiplegenomes.RAST.CDS.634) or Limosilactobacillus_frumenti_MAG_01__testmultiplegenomes.RAST.CDS.538

61. Lysophospholipase L1 (2-acylglycerophosphoethanolamine, n-C16:0) (periplasm) (rxn08806_c0), EC 3.1.1.5
   H2O + 1-Acyl-sn-glycero-3-phosphoethanolamine hexadecanoyl <=> H+ + Palmitate + Glycerophosphoethanolamine  (cytosol_0)
   Genes: (Limosilactobacillus_frumenti_MAG_01__testmultiplegenomes.RAST.CDS.634 or Limosilactobacillus_frumenti_MAG_01__testmultiplegenomes.RAST.CDS.1256) or Limosilactobacillus_frumenti_MAG_01__testmultiplegenomes.RAST.CDS.538

62. Lysophospholipase L2 (2-acylglycerophosphoethanolamine, n-C18:1) (rxn08844_c0), EC 3.1.1.5
   H2O + 2-Acyl-sn-glycero-3-phosphoethanolamine octadec-11-enoyl <=> H+ + Glycerophosphoethanolamine + octadecenoate  (cytosol_0)
   Genes: (Limosilactobacillus_frumenti_MAG_01__testmultiplegenomes.RAST.CDS.1256 or Limosilactobacillus_frumenti_MAG_01__testmultiplegenomes.RAST.CDS.634) or Limosilactobacillus_frumenti_MAG_01__testmultiplegenomes.RAST.CDS.538

63. Lysophospholipase L2 (2-acylglycerophosphoethanolamine, n-C18:0) (rxn08843_c0), EC 3.1.1.5
   H2O + 2-Acyl-sn-glycero-3-phosphoethanolamine (n-C18:0) <=> H+ + Glycerophosphoethanolamine + ocdca  (cytosol_0)
   Genes: (Limosilactobacillus_frumenti_MAG_01__testmultiplegenomes.RAST.CDS.634 or Limosilactobacillus_frumenti_MAG_01__testmultiplegenomes.RAST.CDS.1256) or Limosilactobacillus_frumenti_MAG_01__testmultiplegenomes.RAST.CDS.538

64. Lysophospholipase L1 (2-acylglycerophosphoethanolamine, n-C14:0) (periplasm) (rxn08804_c0), EC 3.1.1.5
   H2O + 1-Acyl-sn-glycero-3-phosphoethanolamine tetradecanoyl <=> H+ + Glycerophosphoethanolamine + Myristic acid  (cytosol_0)
   Genes: (Limosilactobacillus_frumenti_MAG_01__testmultiplegenomes.RAST.CDS.1256 or Limosilactobacillus_frumenti_MAG_01__testmultiplegenomes.RAST.CDS.634) or Limosilactobacillus_frumenti_MAG_01__testmultiplegenomes.RAST.CDS.538

65. Lysophospholipase L1 (2-acylglycerophosphoethanolamine, n-C12:0) (periplasm) (rxn08803_c0), EC 3.1.1.5
   H2O + 1-Acyl-sn-glycero-3-phosphoethanolamine dodecanoyl <=> H+ + Glycerophosphoethanolamine + ddca  (cytosol_0)
   Genes: (Limosilactobacillus_frumenti_MAG_01__testmultiplegenomes.RAST.CDS.1256 or Limosilactobacillus_frumenti_MAG_01__testmultiplegenomes.RAST.CDS.634) or Limosilactobacillus_frumenti_MAG_01__testmultiplegenomes.RAST.CDS.538

66. Lysophospholipase L1 (2-acylglycerophosphoethanolamine, n-C14:1) (periplasm) (rxn08805_c0), EC 3.1.1.5
   H2O + 1-Acyl-sn-glycero-3-phosphoethanolamine tetradec-7-enoyl <=> H+ + Glycerophosphoethanolamine + tetradecenoate  (cytosol_0)
   Genes: (Limosilactobacillus_frumenti_MAG_01__testmultiplegenomes.RAST.CDS.634 or Limosilactobacillus_frumenti_MAG_01__testmultiplegenomes.RAST.CDS.1256) or Limosilactobacillus_frumenti_MAG_01__testmultiplegenomes.RAST.CDS.538

67. Lysophospholipase L2 (2-acylglycerophosphoethanolamine, n-C16:1) (rxn08842_c0), EC 3.1.1.5
   H2O + 2-Acyl-sn-glycero-3-phosphoethanolamine hexadec-9-enoyl <=> H+ + Glycerophosphoethanolamine + hexadecenoate  (cytosol_0)
   Genes: (Limosilactobacillus_frumenti_MAG_01__testmultiplegenomes.RAST.CDS.1256 or Limosilactobacillus_frumenti_MAG_01__testmultiplegenomes.RAST.CDS.634) or Limosilactobacillus_frumenti_MAG_01__testmultiplegenomes.RAST.CDS.538

68. Lysophospholipase L1 (2-acylglycerophosphoglycerol, n-C16:1) (periplasm) (rxn08814_c0), EC 3.1.1.5
   H2O + 1-Acyl-sn-glycero-3-phosphoglycerol hexadec-9-enoyl <=> H+ + Glycerophosphoglycerol + hexadecenoate  (cytosol_0)
   Genes: (Limosilactobacillus_frumenti_MAG_01__testmultiplegenomes.RAST.CDS.1256 or Limosilactobacillus_frumenti_MAG_01__testmultiplegenomes.RAST.CDS.634) or Limosilactobacillus_frumenti_MAG_01__testmultiplegenomes.RAST.CDS.538

69. Glycerophosphodiester phosphodiesterase (Glycerophosphoglycerol) (rxn08669_c0), EC 3.1.4.46
   H2O + Glycerophosphoglycerol => H+ + Glycerol-3-phosphate + Glycerol  (cytosol_0)
   Genes: Limosilactobacillus_frumenti_MAG_01__testmultiplegenomes.RAST.CDS.1076

70. Lysophospholipase L2 (2-acylglycerophosphoglycerol, n-C12:0) (rxn08845_c0), EC 3.1.1.5
   H2O + 2-Acyl-sn-glycero-3-phosphoglycerol dodecanoyl <=> H+ + ddca + Glycerophosphoglycerol  (cytosol_0)
   Genes: (Limosilactobacillus_frumenti_MAG_01__testmultiplegenomes.RAST.CDS.634 or Limosilactobacillus_frumenti_MAG_01__testmultiplegenomes.RAST.CDS.1256) or Limosilactobacillus_frumenti_MAG_01__testmultiplegenomes.RAST.CDS.538